SRR9206312.asm1 (Gibbons-Lab/2021_microbiome_course_data): genome-scale metabolic model of an organism or community that the file does not name
File SRR9206312.asm1.xml.gz in the GitHub repository Gibbons-Lab/2021_microbiome_course_data.
Description: This model was built with CarveMe version 1.5.1

The model has 2638 reactions, 1614 metabolites and 751 genes. Metabolites by compartment: cytosol 1088, periplasm 279, extracellular space 247.
The model file names no subsystems; reactions are grouped by the subsystem or pathway that their identifiers have in BiGG, VMH, KEGG or MetaCyc, so a group may be only a fragment of its pathway.

Subsystems (reactions, genes):
- Exchange and demand reactions: 242, 0
- Transport, Inner Membrane: 223, 82
- Alternate Carbon Metabolism: 138, 116
- Transport: 138, 91
- Nucleotide Salvage Pathway: 125, 62
- Cofactor and Prosthetic Group Biosynthesis: 125, 107
- Glycerophospholipid metabolism: 110, 21
- PHAs Metabolism: 95, 3
- Transport, Outer Membrane Porin: 89, 5
- Fatty Acid Metabolism: 59, 12
- Inorganic Ion Transport and Metabolism: 54, 52
- Nucleotide Metabolism: 47, 19
- Reactions with no subsystem: 45, 34
- Cell Envelope Biosynthesis: 44, 32
- Transport, extracellular: 43, 30
- Transport, Outer Membrane: 40, 7
- Membrane Lipid Metabolism: 36, 15
- Murein Recycling: 34, 17
- Amino Acid Metabolism: 31, 21
- Arginine and proline metabolism: 30, 20
- Cholesterol degradation: 29, 2
- Glycolysis / Gluconeogenesis: 29, 47
- Purine and Pyrimidine Biosynthesis: 28, 30
- Methionine Metabolism: 27, 19
- Oxidative Phosphorylation: 26, 36
- Valine, leucine, and isoleucine metabolism: 21, 21
- Tyrosine, Tryptophan, and Phenylalanine Metabolism: 21, 28
- Pyruvate metabolism: 20, 25
- Cofactor and Prosthetic Group Metabolism: 20, 24
- Pyrimidine metabolism: 20, 7
- Histidine metabolism: 19, 16
- Amino acids and related molecules: 18, 12
- Folate Metabolism: 18, 19
- Cysteine Metabolism: 17, 24
- Butanoate metabolism: 17, 15
- Citric Acid Cycle: 16, 21
- Threonine and Lysine Metabolism: 15, 21
- Pentose phosphate pathway: 15, 18
- Nitrogen metabolism: 14, 11
- Transport, solvent extrusion: 14, 8
- Glycine and Serine Metabolism: 12, 16
- Starch and sucrose metabolism: 12, 9
- Lipid Metabolism: 11, 7
- Carbohydrates and related molecules: 11, 8
- Xenobiotic tolerance: 11, 4
- Murein Biosynthesis: 11, 8
- Purine metabolism: 10, 7
- ATP-driven transport: 10, 6
- Lysine metabolism: 9, 4
- Valine, leucine and isoleucine degradation: 9, 8
- Alanine and Aspartate Metabolism: 9, 15
- Fructose and mannose metabolism: 8, 12
- Carbohydrate Metabolism: 8, 5
- Energy Production and Conversion: 8, 7
- Iron uptake and metabolism: 8, 4
- Polyprenyl Metabolism: 8, 4
- Glutamate metabolism: 8, 16
- Metabolite Repair: 8, 2
- Central Metabolism: 7, 8
- Nucleotides and nucleic acids: 7, 3
- Transport, ABC system: 7, 6
- Alternate Carbon, Levulinate Metabolism: 7, 2
- Nucleotides: 7, 7
- Transport of unknown mechanism: 7, 1
- Redox Metabolism: 7, 7
- Aromatic Compound degradation: 7, 4
- Fatty acid activation: 7, 4
- Secondary transporters: 6, 5
- Fatty Acid Degradation: 6, 6
- Selenoamino acid metabolism: 6, 6
- Methylglyoxal Metabolism: 6, 8
- Glycine, serine and threonine metabolism: 6, 9
- Alternate Carbon and Nitrogen source, Amines and Polyamines Metabolism: 6, 1
- Folate biosynthesis: 6, 4
- Aromatic Compounds Degradation, B Ketoadipate pathway: 5, 0
- 4 hydroxyphenylacetate catabolism: 5, 1
- Lysine biosynthesis: 5, 4
- Thiamine metabolism: 5, 3
- TCA cycle: 5, 9
- Sulfur metabolism: 5, 3
- Galactose metabolism: 5, 4
- Glyoxylate Metabolism: 5, 4
- Vitamins and Cofactor Biosynthesis: 5, 3
- NAD Metabolism: 5, 3
- Lipids: 4, 6
- Propanoate metabolism: 4, 4
- Alginate biosynthesis: 4, 2
- Heavy Metal Tolerance: 4, 4
- Energy Metabolism: 4, 3
- Membrane bioenergetics: 4, 4
- Sterol Biosynthesis: 4, 1
- Fatty acid synthesis: 4, 7
- Xylan Metabolism: 4, 2
- Anaplerotic Reactions: 4, 4
- Pentose and glucuronate interconversions: 3, 3
- Amino acid metabolism: Valine, Leucine and Isoleucine biosynthesis: 3, 3
- Riboflavin metabolism: 3, 4
- Other Amino Acid Metabolism: 3, 2
- Phenylalanine, tyrosine and tryptophan biosynthesis: 3, 4
- Nicotinate and nicotinamide metabolism: 3, 2
- Glyoxylate and dicarboxylate metabolism: 3, 5
- One carbon pool by folate: 3, 4
- Oxidoreduction of electron transfer metabolites: 3, 4
- Terpenoid backbone biosynthesis: 3, 3
- Stickland Reaction: 3, 2
- Mannan Metabolism: 3, 1
- Inositol phosphate metabolism: 3, 3
- Pantothenate and CoA biosynthesis: 2, 2
- Ubiquinone and other terpenoid-quinone biosynthesis: 2, 2
- Benzoate degradation: 2, 1
- aminophosphonate metabolism: 2, 2
- Coenzymes and prosthetic groups: 2, 2
- Purine metabolism (De novo): 2, 2
- beta-Alanine metabolism: 2, 3
- ROS Detoxification: 2, 2
- Photosynthesis: 2, 2
- Glucan Metabolism: 2, 3
- Nitrite metabolism: 2, 2
- Tyrosine metabolism: 2, 1
- Channel-type facilitator: 2, 4
- Cell Wall/Membrane/Envelope Metabolism: 2, 2
- Biomass and maintenance functions: 2, 2
- Gluconeogenesis: 2, 1
- Inorganic polyphosphates metabolism: 2, 1
- Aminosugar metabolism: 2, 6
- Alternate Carbon: 1, 1
- Alternate Carbon, Butanediol Metabolism: 1, 2
- Amino acid metabolism: Cysteine and Methionine metabolism: 1, 1
- IMP Biosynthesis: 1, 2
- Glycerolipid metabolism: 1, 2
- Alanine, aspartate and glutamate metabolism: 1, 1
- Cell Envelope Biosynthesis, Cellulose Metabolism: 1, 1
- Other function: 1, 1
- Alternate Carbon and Nitrogen source, D Amino acids Metabolism: 1, 0
- Pyrimidine Biosynthesis: 1, 1
- Alternate Carbon, Ascorbate and Aldarate Metabolism: 1, 1
- Pyrimidine catabolism: 1, 2
- Methionine Salvage: 1, 0
- Methane metabolism: 1, 2
- Phosphate and sulfur: 1, 0
- Cholesterol metabolism: 1, 3
- Lysine degradation: 1, 0
- Photorespiration/Glyoxylate Degredation: 1, 1
- Calvin cycle/Pentose phosphate pathway: 1, 1
- Glutathione metabolism: 1, 2
- Hydrogen production: 1, 2
- Teichoic acid biosynthesis: 1, 1
- Sulfite metabolism: 1, 0
- Aromatic Compounds Degradation, Toluene Pathway: 1, 0
- Citrate cycle (TCA cycle): 1, 1
- Fatty acid elongation: 1, 5
- L-alpha-aminoadipic acid (L-AAA) biosynthesis: 1, 0
- Laminarine Metabolism: 1, 2
- Membrane Metabolism: 1, 1
- Cofactor and Prosthetic Group Biosynthesis, Terpenoid backbone biosynthesis: 1, 1
- Cofactor biosynthesis: Folate biosynthesis: 1, 2
- Respiratory chain: 1, 6
- Other: 1, 0
- Aromatic Acid Breakdown: 1, 1
- Phenylalanine metabolism: 1, 0
- Aromatic Compounds Degradation, Phenylacetyl CoA Catabolom: 1, 0
- CoA Biosynthesis: 1, 1
- Translation: 1, 1
- Vitamin B6 metabolism: 1, 1
- Pyridoxine Metabolism: 1, 1
- Raffinose Metabolism: 1, 2
- Glycogen and sucrose metabolism: 1, 1
- FUM transport: 1, 1
- Thiamin Biosynthesis: 1, 1
- Tryptophan metabolism: 1, 5

Biomass reaction Biomass reaction: 0.000223 10-Formyltetrahydrofolate + 0.513689 L-Alanine + 0.000223 S-Adenosyl-L-methionine + 0.295792 L-Arginine + 0.241055 L-Asparagine + 0.241055 L-Aspartate + 54.1248 ATP + 0.005205 Calcium + 0.005205 Chloride + 0.000576 Coenzyme A + 0.0001 Co2+ + 0.133508 CTP + 0.000709 Copper + 0.09158 L-Cysteine + 0.026166 DATP + 0.027017 DCTP + 0.027017 DGTP + 0.026166 DTTP + 0.000223 Flavin adenine dinucleotide oxidized + 0.006715 Fe2+ + 0.007808 Iron (Fe3+) + 0.26316 L-Glutamine + 0.26316 L-Glutamate + 0.612638 Glycine + 0.215096 GTP + 48.6015 H2O + 0.094738 L-Histidine + 0.290529 L-Isoleucine + 0.195193 Potassium + 0.450531 L-Leucine + 0.343161 L-Lysine + 0.153686 L-Methionine + 0.008675 Magnesium + 0.000223 5,10-Methylenetetrahydrofolate + 0.000691 Manganese + 0.0001 Menaquinol 8 + 0.001831 Nicotinamide adenine dinucleotide + 0.000447 Nicotinamide adenine dinucleotide phosphate + 0.185265 L-Phenylalanine + 0.221055 L-Proline + 0.000223 Pyridoxal 5'-phosphate + 0.000223 Riboflavin C17H20N4O6 + 0.215792 L-Serine + 0.004338 Sulfate + 0.000223 5,6,7,8-Tetrahydrofolate + 0.000223 Thiamine diphosphate + 0.253687 L-Threonine + 0.056843 L-Tryptophan + 0.137896 L-Tyrosine + 0.1 Undecaprenyl-diphospho-N-acetylmuramoyl-(N-acetylglucosamine)-L-ala-D-glu-meso-2,6-diaminopimeloyl-D-ala-D-ala + 0.144104 UTP + 0.423162 L-Valine + 0.000341 Zinc => 53.95 ADP + 53.95 H+ + 53.9457 Phosphate + 0.773903 Diphosphate